230 (emmaatlls/git_repository_emma): Metabolite Repair
Organism: an organism or community that the file does not name
8 reactions and 2 genes.
The model file names no subsystems; reactions are grouped by the subsystem or pathway that their identifiers have in BiGG, VMH, KEGG or MetaCyc, so a group may be only a fragment of its pathway.

1. NADH hydratase
   H2O + Nicotinamide adenine dinucleotide - reduced → (R)-NADHX  (cytosol)
   Genes: OLAFBI_01536 (can also be spontaneous)

2. NADHX epimerase
   Adenosine 5'-(3-{5-[(2S)-5-carbamoyl-2-hydroxy-3,4-dihydropyridin-1-yl]-5-deoxy-?-D-ribofuranosyl} dihydrogen diphosphate) ⇌ (R)-NADHX  (cytosol)
   Genes: OLAFBI_04732

3. NADH hydratase
   H2O + Nicotinamide adenine dinucleotide - reduced → Adenosine 5'-(3-{5-[(2S)-5-carbamoyl-2-hydroxy-3,4-dihydropyridin-1-yl]-5-deoxy-?-D-ribofuranosyl} dihydrogen diphosphate)  (cytosol)
   Genes: OLAFBI_01536 (can also be spontaneous)

4. NADHX dehydratase
   ADP + Adenosine 5'-(3-{5-[(2S)-5-carbamoyl-2-hydroxy-3,4-dihydropyridin-1-yl]-5-deoxy-?-D-ribofuranosyl} dihydrogen diphosphate) → AMP + H+ + Nicotinamide adenine dinucleotide - reduced + Phosphate  (cytosol)
   Genes: OLAFBI_04732

5. NADPH hydratase
   H2O + Nicotinamide adenine dinucleotide phosphate - reduced → (R)-NADPHX  (cytosol)
   Genes: OLAFBI_01536 (can also be spontaneous)

6. NADPHX epimerase
   (R)-NADPHX ⇌ (S)-NADPHX  (cytosol)
   Genes: OLAFBI_04732

7. NADPHX dehydratase
   ADP + (S)-NADPHX → AMP + H+ + Nicotinamide adenine dinucleotide phosphate - reduced + Phosphate  (cytosol)
   Genes: OLAFBI_04732

8. NADPH hydratase
   H2O + Nicotinamide adenine dinucleotide phosphate - reduced → (S)-NADPHX  (cytosol)
   Genes: OLAFBI_01536 (can also be spontaneous)

Genes: OLAFBI_01536, OLAFBI_04732